One subsystem of SRR9220767.asm1 (Gibbons-Lab/2021_microbiome_course_data), a genome-scale metabolic model of an organism or community that the file does not name: 25 reactions and 19 genes.
The model file names no subsystems; reactions are grouped by the subsystem or pathway that their identifiers have in BiGG, VMH, KEGG or MetaCyc, so a group may be only a fragment of its pathway.

reaction | equation | compartment | EC | gene rule | PMID
Acireductone dioxygenase | 1,2-Dihydroxy-5-(methylthio)pent-1-en-3-one + O2 => 4-Methylthio-2-oxobutanoate + Formate + H+ | cytosol | 1.13.11.54 | - | -
Methionine transaminase | 4-Methylthio-2-oxobutanoate + L-Glutamate <=> 2-Oxoglutarate + H+ + L-Methionine | cytosol | 2.6.1.5, 2.6.1.57 | k141_45_206 | -
Methionine adenosyltransferase | ATP + H2O + L-Methionine => S-Adenosyl-L-methionine + Phosphate + Diphosphate | cytosol | 2.5.1.6 | k141_34_1 or k141_5_34 or (k141_34_1 and k141_5_34) | -
Cytosine 5 methyltransferase | S-Adenosyl-L-methionine + Cytosine <=> 5-Methylcytosine + S-Adenosyl-L-homocysteine + H+ | cytosol | 2.1.1.37 | k141_48_71 | -
S-adenosylhomocysteine nucleosidase | S-Adenosyl-L-homocysteine + H2O => Adenine + S-Ribosyl-L-homocysteine | cytosol | 3.2.2.9 | k141_51_5 | -
S-ribosylhomocysteine cleavage enzyme | S-Ribosyl-L-homocysteine => 4,5-dihydroxy-2,3-pentanedione + L-Homocysteine | cytosol | 4.4.1.21 | k141_45_224 | -
4,5-dihydroxy-2,3-pentanedione cyclization (spontaneous) | 4,5-dihydroxy-2,3-pentanedione => H2O + 4-hydroxy-5-methyl-3(2H)-furanone | cytosol | - | none (spontaneous) | -
Adenosylhomocysteinase | S-Adenosyl-L-homocysteine + H2O <=> Adenosine + L-Homocysteine | cytosol | 3.3.1.1 | k141_51_5 | -
Cystathionine beta synthase | L-Homocysteine + L-Serine => L-Cystathionine + H2O | cytosol | 4.2.1.22 | k141_45_222 | -
Cystathionine g lyase | L-Cystathionine + H2O => 2-Oxobutanoate + L-Cysteine + Ammonium | cytosol | 4.4.1.1 | k141_36_54 or k141_45_223 | -
Metb1 (rev) | O Acetyl L homoserine + L-Cysteine <=> Acetate + L-Cystathionine + H+ | cytosol | 2.5.1.48 | k141_45_223 | -
Cystathionine b-lyase | L-Cystathionine + H2O => L-Homocysteine + Ammonium + Pyruvate | cytosol | 4.4.1.8 | k141_45_223 or k141_50_4 | -
Homocysteine S-methyltransferase | S-Adenosyl-L-methionine + L-Homocysteine => S-Adenosyl-L-homocysteine + H+ + L-Methionine | cytosol | 2.1.1.10 | k141_5_76 | -
Methionine g lyase | H2O + L-Methionine => 2-Oxobutanoate + Methanethiol + Ammonium | cytosol | 4.4.1.11 | k141_36_54 or k141_45_223 | -
O acetylhomoserine  thiol  lyase | O Acetyl L homoserine + Methanethiol => Acetate + H+ + L-Methionine | cytosol | 2.5.1.49 | k141_15_47 | -
MS_1 | L-Homocysteine + 5 Methyltetrahydropteroyltri L glutamate C25H36N8O12 <=> Tetrahydropteroyltri L glutamate C24H34N8O12 + L-Methionine | cytosol | - | k141_41_157 | -
O succinylhomoserine lyase  H2S | Hydrogen sulfide + O-Succinyl-L-homoserine <=> L-Homocysteine + Succinate + H+ | cytosol | 2.5.1.-, 2.5.1.48 | k141_45_223 | -
O-succinylhomoserine lyase (H2S) | Hydrogen sulfide + O-Succinyl-L-homoserine <=> H+ + L-Homocysteine + Succinate | cytosol | 2.5.1.-, 2.5.1.48 | k141_45_223 | -
Methionine synthase | 5-Methyltetrahydrofolate + L-Homocysteine => H+ + L-Methionine + 5,6,7,8-Tetrahydrofolate | cytosol | 2.1.1.13 | - | -
O-succinylhomoserine lyase (L-cysteine) | L-Cysteine + O-Succinyl-L-homoserine => L-Cystathionine + H+ + Succinate | cytosol | 2.5.1.48 | k141_36_54 or k141_45_223 | -
L-methionine-S-oxide reductase | L-Methionine Sulfoxide + Reduced thioredoxin => H2O + L-Methionine + Oxidized thioredoxin | cytosol | 1.8.4.13, 1.8.4.14 | k141_12_13 or k141_33_111 or k141_34_36 or k141_36_45 or k141_45_96 or k141_8_111 or (k141_33_111 and k141_45_96) or (k141_34_36 and k141_45_96) or (k141_36_45 and k141_45_96) | -
L-methionine-R-sulfoxide reductase | L-methionine-R-sulfoxide + Reduced thioredoxin => H2O + L-Methionine + Oxidized thioredoxin | cytosol | 1.8.4.14 | k141_12_13 or k141_34_36 or k141_36_45 or k141_45_96 or (k141_12_13 and k141_45_96) or (k141_34_36 and k141_45_96) or (k141_36_45 and k141_45_96) | -
O succinylhomoserine lyase  elimination   reversible | H2O + O-Succinyl-L-homoserine => 2-Oxobutanoate + H+ + Ammonium + Succinate | cytosol | 2.5.1.48, 4.2.99.9 | k141_45_223 | -
Homoserine O trans acetylase | Acetyl-CoA + L-Homoserine => O Acetyl L homoserine + CoA | cytosol | 2.3.1.31 | - | -
O acetylhomoserine  thiol  lyase | O Acetyl L homoserine + Hydrogen sulfide => Acetate + H+ + L-Homocysteine | cytosol | 2.5.1.49 | k141_45_223 | -

Genes: k141_51_5, k141_15_47, k141_45_223, k141_45_206, k141_36_54, k141_50_4, k141_45_222, k141_48_71, k141_5_76, k141_34_1, k141_5_34, k141_12_13, k141_33_111, k141_34_36, k141_36_45, k141_45_96, k141_8_111, k141_41_157, k141_45_224

Subsystem: Methionine Metabolism